pyrimidine deoxyribonucleosides salvage in an organism or community that the file does not name
Subsystem of SGB_006 (petemeng/metagenomics-best-practices), a genome-scale metabolic model of an organism or community that the file does not name. It holds 12 reactions and 4 genes.

1. ATP:adenosine 5'-phosphotransferase (rxn00134_c0), EC 2.7.1.74
   ATP + Adenosine -> H+ + ADP + AMP  (cytosol)

2. ATP:thymidine 5'-phosphotransferase (rxn01143_c0), EC 2.7.1.145, 2.7.1.21
   ATP + Thymidine -> H+ + ADP + dTMP  (cytosol)
   Genes: SGB_006__k141_11891_2 or SGB_006__k141_11968_8

3. TMDSf (rxn11007_c0), EC 2.1.1.45
   5-10-Methylenetetrahydrofolate + dUMP + FMNH2 <-> H+ + FMN + Tetrahydrofolate + dTMP  (cytosol)
   Genes: SGB_006__k141_57223_4

4. ATP:deoxycitidine 5'-phosphotransferase (rxn01220_c0), EC 2.7.1.74
   ATP + Deoxycytidine -> H+ + ADP + dCMP  (cytosol)

5. Cytidine aminohydrolase (rxn01368_c0), EC 3.5.4.5
   H2O + H+ + Cytidine -> NH3 + Uridine  (cytosol)
   Genes: SGB_006__k141_24002_2

6. NTP:deoxycitidine 5'-phosphotransferase (rxn01668_c0), EC 2.7.1.74
   NTP + Deoxycytidine -> H+ + NDP + dCMP  (cytosol)

7. Deoxycytidine aminohydrolase (rxn01800_c0), EC 3.5.4.5
   H2O + H+ + Deoxycytidine -> NH3 + Deoxyuridine  (cytosol)
   Genes: SGB_006__k141_24002_2

8. ATP:deoxyuridine 5'-phosphotransferase (rxn01518_c0), EC 2.7.1.145, 2.7.1.21
   ATP + Deoxyuridine -> H+ + ADP + dUMP  (cytosol)
   Genes: SGB_006__k141_11891_2 or SGB_006__k141_11968_8

9. 5,10-Methylenetetrahydrofolate:dUMP C-methyltransferase (rxn01520_c0), EC 2.1.1.45
   5-10-Methylenetetrahydrofolate + dUMP -> Dihydrofolate + dTMP  (cytosol)
   Genes: SGB_006__k141_57223_4

10. ATP:deoxynucleoside 5'-phosphotransferase (rxn04044_c0), EC 2.7.1.145, 2.7.1.21
   ATP + Deoxynucleoside <-> ADP + Deoxynucleoside 5'-phosphate  (cytosol)
   Genes: SGB_006__k141_11891_2 or SGB_006__k141_11968_8

11. 5'-deoxy-5-fluorocytidine aminohydrolase (rxn11749_c0), EC 3.5.4.5
   H2O + H+ + 5'-Deoxy-5-fluorocytidine -> NH3 + Doxifluridine  (cytosol)
   Genes: SGB_006__k141_24002_2

12. ATP:5-fluorodeoxyuridine 5'-phosphotransferase (rxn11761_c0), EC 2.7.1.145, 2.7.1.21
   ATP + Floxuridine -> ADP + 5-Fluorodeoxyuridine monophosphate  (cytosol)
   Genes: SGB_006__k141_11891_2 or SGB_006__k141_11968_8